De Novo Triacylglycerol Biosynthesis TG(19:0/a-21:0/12:0) (SMP0033448, PW034350)

Organism: Homo sapiens
Category: Metabolic

Summary
A triglyceride (TG, triacylglycerol, TAG, or triacylglyceride) is an ester derived from glycerol and three fatty acids. Triglycerides are the main constituents of body fat in humans and other animals, as well as vegetable fat. They are also present in the blood to enable the bidirectional transference of adipose fat and blood glucose from the liver, and are a major component of human skin oils. (Wikipedia) De novo biosynthesis of triglycerides is also known as the phosphatidic acid pathway, and it is mainly associated with the liver and adipose tissue. All membrane-localized enzymes are coloured dark green in the image. First, dihydroxyacetone phosphate (or glycerone phosphate) from glycolysis is used by the cytosolic enzyme glycerol-3-phosphate dehydrogenase [NAD(+)] to synthesize sn-glycerol 3-phosphate. Second, the mitochondrial outer membrane enzyme glycerol-3-phosphate acyltransferase esterifies an acyl-group to the sn-1 position of sn-glycerol 3-phosphate to form 1-acyl-sn-glycerol 3-phosphate (lysophosphatidic acid or LPA). The next three steps are localized to the endoplasmic reticulum membrane. The enzyme 1-acyl-sn-glycerol-3-phosphate acyltransferase converts LPA into phosphatidic acid (1,2-diacyl-sn-glycerol 3-phosphate) by esterifying an acyl-group to the sn-2 position of the glycerol backbone. Next, magnesium-dependent phosphatidate phosphatase catalyzes the conversion of phosphatidic acid into diacylglycerol. Last, the enzyme diacylglycerol O-acyltransferase synthesizes triacylglycerol from diacylglycerol and a fatty acyl-CoA.

Reactions
1. NADH + Dihydroxyacetone phosphate + Hydrogen Ion => NAD + Glycerol 3-phosphate; catalyst: Glycerol-3-phosphate dehydrogenase [NAD(+)], cytoplasmic (GPD1)
2. Nonadecanoyl-CoA + Glycerol 3-phosphate => Coenzyme A + LPA(19:0/0:0); catalyst: Glycerol-3-phosphate acyltransferase 1, mitochondrial (GPAM)
3. Anteisoheneicosanoyl-CoA + LPA(19:0/0:0) => Coenzyme A + PA(19:0/a-21:0); catalyst: 1-acyl-sn-glycerol-3-phosphate acyltransferase alpha (AGPAT1)
4. Water + PA(19:0/a-21:0) => DG(19:0/a-21:0/0:0) + Phosphate; catalyst: Phosphatidate phosphatase LPIN1 (LPIN1)
5. DG(19:0/a-21:0/0:0) + Lauroyl-CoA => Coenzyme A + TG(19:0/a-21:0/12:0); catalyst: Diacylglycerol O-acyltransferase 1 (DGAT1)

Linked pathways
Glycolysis via Dihydroxyacetone phosphate

Proteins
Glycerol-3-phosphate acyltransferase 1, mitochondrial (GPAM, Q9HCL2); Glycerol-3-phosphate dehydrogenase [NAD(+)], cytoplasmic (GPD1, P21695); 1-acyl-sn-glycerol-3-phosphate acyltransferase alpha (AGPAT1, Q99943); Diacylglycerol O-acyltransferase 1 (DGAT1, O75907); Phosphatidate phosphatase LPIN1 (LPIN1, Q14693)

Metabolites
Anteisoheneicosanoyl-CoA; Coenzyme A; DG(19:0/a-21:0/0:0); Dihydroxyacetone phosphate; Glycerol 3-phosphate; Hydrogen Ion; LPA(19:0/0:0); Lauroyl-CoA; NAD; NADH; Nonadecanoyl-CoA; PA(19:0/a-21:0); Phosphate; TG(19:0/a-21:0/12:0); Water

References
PMID 18238778, PMID 21873652, PMID 16214399, PMID 8944226, PMID 24549054, PMID 7772607, PMID 14702039, PMID 17974005